methylhalides biosynthesis (plants) in an organism or community that the file does not name
Subsystem of soybeangeorge (diCenzo-Lab/011_2023_Soybean_FBA), a genome-scale metabolic model of an organism or community that the file does not name. It holds 3 reactions and 1 gene.
The model file names no subsystems; reactions are grouped by the subsystem or pathway that their identifiers have in BiGG, VMH, KEGG or MetaCyc, so a group may be only a fragment of its pathway.

- S-adenosyl-L-methionine + iodide -> S-adenosyl-L-homocysteine + methyl iodide in the cytosol. AtHOL1, encoded by GN7V-66452.
- S-adenosyl-L-methionine + chloride -> S-adenosyl-L-homocysteine + methyl chloride in the cytosol. RXN-11267, no gene assigned.
- S-adenosyl-L-methionine + bromide -> S-adenosyl-L-homocysteine + methyl bromide in the cytosol. RXN-11268, no gene assigned.